Glycosphingolipid biosynthesis-globo series in Homo sapiens
Subsystem of blankName (QuantitativeBiology/ai-hackathon-humangem), a genome-scale metabolic model of Homo sapiens. It holds 11 reactions and 15 genes.

- globotriaosylceramide + UDP-N-acetyl-D-galactosamine -> globoside + H+ + UDP in the lysosome. MAR00806 (EC 2.4.1.79), encoded by B3GALNT1.
- LacCer pool + UDP-galactose -> globotriaosylceramide + H+ + UDP in the cytosol. MAR00801 (EC 2.4.1.228), encoded by A4GALT.
- globotriaosylceramide + H2O -> galactose + LacCer pool in the cytosol. MAR00803 (EC 3.2.1.22), encoded by GLA.
- globotriaosylceramide + UDP-N-acetyl-D-galactosamine -> globoside + H+ + UDP in the cytosol. MAR00805 (EC 2.4.1.79), encoded by B3GALNT1.
- globoside + H2O -> globotriaosylceramide + N-acetylgalactosamine in the cytosol. MAR00807 (EC 3.2.1.52), encoded by HEXB or HEXD or HEXA.
- globoside + UDP-galactose -> galactosylgloboside + H+ + UDP in the cytosol. MAR00809 (EC 2.4.1.-), encoded by B3GALT5.
- CMP-N-acetylneuraminate + galactosylgloboside -> CMP + monosialylgalactosylgloboside in the cytosol. MAR00812 (EC 2.4.99.4), encoded by ST3GAL1 or ST3GAL4 or ST3GAL2.
- monosialylgalactosylgloboside + UDP-N-acetyl-D-galactosamine -> H+ + UDP + V3(NeuAc)2-Gb5Cer in the cytosol. MAR00814 (EC 2.4.99.8), encoded by ST8SIA1.
- galactosylgloboside + GDP-L-fucose -> GDP + globo-H + H+ in the cytosol. MAR00813 (EC 2.4.1.69), encoded by FUT1 or FUT2.
- globoside + UDP-N-acetyl-D-galactosamine -> H+ + IV3GalNAca-Gb4Cer + UDP in the cytosol. MAR00810 (EC 2.4.1.88), encoded by GBGT1.
- H2O + IV3GalNAca-Gb4Cer -> globoside + N-acetylgalactosamine in the cytosol. MAR00811 (EC 3.2.1.49), encoded by NAGA.